Butanoate metabolism in Saccharomyces cerevisiae S288C
Subsystem of The Consensus Genome-Scale Metabolic Model of Yeast (hongzhonglu/digital_cell_course), a genome-scale metabolic model of Saccharomyces cerevisiae S288C. It holds 6 reactions and 5 genes.

- (R,R)-2,3-butanediol + NAD <-> (R)-acetoin + H+ + NADH in the cytoplasm. (R,R)-butanediol dehydrogenase (EC 1.1.1.4), encoded by BDH1 [YAL060W].
- 2 acetaldehyde -> (R)-acetoin in the cytoplasm. acetaldehyde condensation (EC 4.1.1.-, 4.1.1.1, 4.1.1.43, 4.1.1.74), encoded by PDC6 [YGR087C] or PDC1 [YLR044C] or PDC5 [YLR134W]. PMID 12902239.
- H+ + NADH + diacetyl -> (R)-acetoin + NAD in the cytoplasm. (R)-Acetoin:NAD+ oxidoreductase (EC 1.1.1.303), encoded by BDH2 [YAL061W]. added after new annotation (PR #142) | rxnDirection curated (PR #227)
- NAD [nucleus] + (R)-acetoin [nucleus] <-> H+ [cytoplasm] + diacetyl [nucleus] + NADH [nucleus]. Probable diacetyl reductase [(R)-acetoin forming] 2 (EC 1.1.1.303), encoded by BDH2 [YAL061W]. added after new annotation (PR #142)
- ATP + coenzyme A + acetoacetate -> acetoacetyl-CoA + AMP + diphosphate in the cytoplasm. Acetoacetate:CoA ligase (AMP-forming) (EC 6.2.1.16), no gene assigned. added after the Biolog update (PR #149); rhea:16117;acetoacetate_C Source
- NAD + meso-2,3-butanediol <-> H+ + NADH + acetoin in the cytoplasm. meso-2,3-butanediol dehydrogenase (EC 1.1.1.-), encoded by BDH2 [YAL061W] or BDH1 [YAL060W]. New rxns from databases curation (PR #304)